# Vitamin B6 metabolism - Synechococcus sp. RCC307
KEGG pathway syr00750
Organism: Synechococcus sp. RCC307 (Prokaryotes > Bacteria > Cyanobacteriota > Synechococcus)
The steps and any description are KEGG's general ones. This genome's genes are matched to them by orthology.
Class: Metabolism > Metabolism of cofactors and vitamins

[Pyridoxal phosphate biosynthesis, erythrose-4P => pyridoxal-P (module M00124, partly present)]
(1) D-Erythrose 4-phosphate <=> 4-Phospho-D-erythronate. Reaction R01825. No gene is listed for this step.
(2) 4-Phospho-D-erythronate <=> 2-Oxo-3-hydroxy-4-phosphobutanoate. Reaction R04210. No gene is listed for this step.
(3) 2-Oxo-3-hydroxy-4-phosphobutanoate <=> O-Phospho-4-hydroxy-L-threonine. Reaction R05085. No gene is listed for this step.
(4) O-Phospho-4-hydroxy-L-threonine => 2-Amino-3-oxo-4-phosphonooxybutyrate. O-Phospho-4-hydroxy-L-threonine + NAD+ <=> 2-Amino-3-oxo-4-phosphonooxybutyrate + NADH + H+ (R05681, EC 1.1.1.262). Catalysed by 4-hydroxythreonine-4-phosphate dehydrogenase: pdxA (SynRCC307_0033).
(5) 2-Amino-3-oxo-4-phosphonooxybutyrate => 3-Amino-2-oxopropyl phosphate. 2-Amino-3-oxo-4-phosphonooxybutyrate <=> 3-Amino-2-oxopropyl phosphate + CO2 (R07406, EC 1.1.1.262). Catalysed by 4-hydroxythreonine-4-phosphate dehydrogenase: pdxA.
(6) 3-Amino-2-oxopropyl phosphate => Pyridoxine phosphate. 3-Amino-2-oxopropyl phosphate + 1-Deoxy-D-xylulose 5-phosphate <=> Pyridoxine phosphate + Orthophosphate + 2 H2O (R05838, EC 2.6.99.2). Catalysed by pyridoxine 5-phosphate synthase: pdxJ (SynRCC307_1553).
(7) Pyridoxine phosphate => Pyridoxal phosphate. Pyridoxine phosphate + Oxygen <=> Hydrogen peroxide + Pyridoxal phosphate (R00278, EC 1.4.3.5). Catalysed by pyridoxamine 5'-phosphate oxidase: SynRCC307_1504.

[Further reactions]
  O-Phospho-4-hydroxy-L-threonine => 4-Hydroxy-L-threonine. O-Phospho-4-hydroxy-L-threonine + H2O <=> 4-Hydroxy-L-threonine + Orthophosphate (R05086, EC 4.2.3.1). Catalysed by threonine synthase: thrC (SynRCC307_1491), thrC (SynRCC307_2535).
  Pyridoxine <=> Pyridoxal. Pyridoxine + NADP+ <=> Pyridoxal + NADPH + H+ (R01708, EC 1.1.1.65). Catalysed by pyridoxine 4-dehydrogenase: SynRCC307_2074.
  Pyridoxine <=> Pyridoxal. Pyridoxine + Oxygen <=> Pyridoxal + Hydrogen peroxide (R01711, EC 1.4.3.5). Catalysed by pyridoxamine 5'-phosphate oxidase: SynRCC307_1504.
  Pyridoxamine phosphate => Pyridoxal phosphate. Pyridoxamine phosphate + H2O + Oxygen <=> Pyridoxal phosphate + Ammonia + Hydrogen peroxide (R00277, EC 1.4.3.5). Catalysed by pyridoxamine 5'-phosphate oxidase: SynRCC307_1504.
  Pyridoxamine <=> Pyridoxal. Pyridoxamine + H2O + Oxygen <=> Pyridoxal + Ammonia + Hydrogen peroxide (R01710, EC 1.4.3.5). Catalysed by pyridoxamine 5'-phosphate oxidase: SynRCC307_1504.
